# Sulfur cycle - Coprococcus eutactus
KEGG pathway cev01320
Organism: Coprococcus eutactus (Prokaryotes > Bacteria > Clostridia > Coprococcus)
Derived from the reference map by orthology, which does not show that the pathway is active here.
Class: Pathway map

Reactions:
* Sulfate => Adenylyl sulfate. ATP + Sulfate <=> Diphosphate + Adenylyl sulfate (R00529, EC 2.7.7.4). Catalysed by sulfate adenylyltransferase subunit 1: LK421_04950; sulfate adenylyltransferase subunit 2: cysD (LK421_04955).
* Adenylyl sulfate => Sulfite. AMP + Sulfite + FAD <=> Adenylyl sulfate + FADH2 (R08553, EC 1.8.99.2). Catalysed by adenylylsulfate reductase, subunit A: LK421_04965; adenylylsulfate reductase, subunit B: LK421_04960.
* Hydrogen sulfide => L-Cysteine. O-Acetyl-L-serine + Hydrogen sulfide <=> L-Cysteine + Acetate (R00897, EC 2.5.1.47). Catalysed by cysteine synthase: cysK (LK421_04080), cysK (LK421_04990), cysK (LK421_08395).

Modules complete in this genome:
* Cysteine biosynthesis, serine => cysteine (M00021)
